A KEGG organism pathway
Organism: Prionailurus bengalensis (leopard cat) (Eukaryotes > Animals > Mammals > Carnivora) (part 6 of 15)
Genes are placed on KEGG's reference pathway by orthology. The organism may not use every step.

[Reaction sequence 75]
4) (S)-1-Pyrroline-5-carboxylate <=> L-Proline. Reaction R01251 (PYCR2, PYCR1, PYCR3), as in step 3 of reaction sequence 65.

[Reaction sequence 76]
1) Triacylglycerol <=> 1,2-Diacyl-sn-glycerol. Triacylglycerol + H2O <=> 1,2-Diacyl-sn-glycerol + Fatty acid (R02250, EC 3.1.1.3). Catalysed by bile salt-stimulated lipase: CEL (122474950); patatin-like phospholipase domain-containing protein 3: PNPLA3 (122472875); pancreatic triacylglycerol lipase: PNLIP (122493286); pancreatic lipase-related protein 1: PNLIPRP1 (122493284); pancreatic lipase-related protein 2: 122493287; pancreatic lipase-related protein 3: PNLIPRP3 (122493283); gastric triacylglycerol lipase: LIPF (122493442); patatin-like phospholipase domain-containing protein 2: PNPLA2 (122484151); hepatic triacylglycerol lipase: LIPC (122468585); endothelial lipase: LIPG (122470760).
2) 1,2-Diacyl-sn-glycerol <=> 1-Acylglycerol. 1,2-Diacyl-sn-glycerol + H2O <=> 1-Acylglycerol + Fatty acid (R02687, EC 3.1.1.3). Catalysed by bile salt-stimulated lipase: CEL; patatin-like phospholipase domain-containing protein 3: PNPLA3; pancreatic triacylglycerol lipase: PNLIP; pancreatic lipase-related protein 1: PNLIPRP1; pancreatic lipase-related protein 2: 122493287; pancreatic lipase-related protein 3: PNLIPRP3; gastric triacylglycerol lipase: LIPF; patatin-like phospholipase domain-containing protein 2: PNPLA2; hepatic triacylglycerol lipase: LIPC; endothelial lipase: LIPG.
3) 1-Acylglycerol <=> Glycerol. 1-Acylglycerol + H2O <=> Glycerol + Fatty acid (R01351, EC 3.1.1.23). Catalysed by acylglycerol lipase: MGLL (122487594); abhydrolase domain-containing protein 16A: ABHD16A (122478283).

[Reaction sequence 77]
1) Propanoyl-CoA <=> (S)-Methylmalonyl-CoA. ATP + Propanoyl-CoA + HCO3- <=> ADP + Orthophosphate + (S)-Methylmalonyl-CoA (R01859, EC 6.4.1.3). Catalysed by propionyl-CoA carboxylase alpha subunit: PCCA (122484427); propionyl-CoA carboxylase beta subunit: PCCB (122491956).
2) (S)-Methylmalonyl-CoA <=> (R)-Methylmalonyl-CoA. (R)-Methylmalonyl-CoA <=> (S)-Methylmalonyl-CoA (R02765, EC 5.1.99.1). Catalysed by methylmalonyl-CoA/ethylmalonyl-CoA epimerase: MCEE (122468329).
3) (R)-Methylmalonyl-CoA <=> Succinyl-CoA (R00833, EC 5.4.99.2). Catalysed by methylmalonyl-CoA mutase: MMUT (122489606).

[Reaction sequence 78]
1) Choline <=> Betaine aldehyde. Choline + Acceptor <=> Betaine aldehyde + Reduced acceptor (R01025, EC 1.1.99.1). Catalysed by choline dehydrogenase: CHDH (122487334).
2) Betaine aldehyde <=> Betaine. Betaine aldehyde + NAD+ + H2O <=> Betaine + NADH + 2 H+ (R02565, EC 1.2.1.8). Catalysed by aldehyde dehydrogenase family 7 member A1: ALDH7A1. Alternatively: Betaine aldehyde + NADP+ + H2O <=> Betaine + NADPH + 2 H+ (R02566, EC 1.2.1.8). Catalysed by aldehyde dehydrogenase family 7 member A1: ALDH7A1.

[Reaction sequence 79]
1) Lactosylceramide <=> GM3. CMP-N-acetylneuraminate + Lactosylceramide <=> CMP + GM3 (R05937, EC 2.4.3.9). Catalysed by lactosylceramide alpha-2,3-sialyltransferase (sialyltransferase 9): ST3GAL5 (122497125).
2) GM3 <=> GD3. CMP-N-acetylneuraminate + GM3 <=> CMP + GD3 (R05940, EC 2.4.3.8). Catalysed by alpha-N-acetylneuraminate alpha-2,8-sialyltransferase (sialyltransferase 8A): ST8SIA1 (122473547).
3) GD3 <=> GT3. CMP-N-acetylneuraminate + GD3 <=> CMP + GT3 (R05947, EC 2.4.3.8). Catalysed by alpha-N-acetyl-neuraminate alpha-2,8-sialyltransferase (sialyltransferase 8E): ST8SIA5 (122470739); alpha-N-acetylneuraminate alpha-2,8-sialyltransferase (sialyltransferase 8A): ST8SIA1.

[Reaction sequence 80]
1) Choline <=> Choline phosphate. ATP + Choline <=> ADP + Choline phosphate (R01021, EC 2.7.1.32). Catalysed by choline/ethanolamine kinase: CHKB (122473007), CHKA (122484077).
2) Choline phosphate <=> CDP-choline. CTP + Choline phosphate <=> Diphosphate + CDP-choline (R01890, EC 2.7.7.15). Catalysed by choline-phosphate cytidylyltransferase: PCYT1B (122477948), PCYT1A (122491558).
3) CDP-choline <=> Phosphatidylcholine. CDP-choline + 1,2-Diacyl-sn-glycerol <=> CMP + Phosphatidylcholine (R01321, EC 2.7.8.2). Catalysed by diacylglycerol cholinephosphotransferase: CHPT1 (122472593); choline/ethanolamine phosphotransferase: CEPT1 (122480921).

[Reaction sequence 81]
1) Phosphatidylethanolamine <=> Phosphatidyl-N-methylethanolamine. S-Adenosyl-L-methionine + Phosphatidylethanolamine <=> S-Adenosyl-L-homocysteine + Phosphatidyl-N-methylethanolamine (R02056, EC 2.1.1.17). Catalysed by phosphatidylethanolamine/phosphatidyl-N-methylethanolamine N-methyltransferase: PEMT (122485052).
2) Phosphatidyl-N-methylethanolamine <=> Phosphatidyl-N-dimethylethanolamine. S-Adenosyl-L-methionine + Phosphatidyl-N-methylethanolamine <=> S-Adenosyl-L-homocysteine + Phosphatidyl-N-dimethylethanolamine (R03424, EC 2.1.1.71). Catalysed by phosphatidylethanolamine/phosphatidyl-N-methylethanolamine N-methyltransferase: PEMT.
3) Phosphatidyl-N-dimethylethanolamine <=> Phosphatidylcholine. S-Adenosyl-L-methionine + Phosphatidyl-N-dimethylethanolamine <=> S-Adenosyl-L-homocysteine + Phosphatidylcholine (R01320, EC 2.1.1.71). Catalysed by phosphatidylethanolamine/phosphatidyl-N-methylethanolamine N-methyltransferase: PEMT.

[Reaction sequence 82]
1) Ethanolamine <=> Ethanolamine phosphate. ATP + Ethanolamine <=> ADP + Ethanolamine phosphate (R01468, EC 2.7.1.82). Catalysed by ethanolamine kinase: ETNK1 (122473280), ETNK2 (122476272); choline/ethanolamine kinase: CHKB, CHKA.
2) Ethanolamine phosphate <=> CDP-ethanolamine. CTP + Ethanolamine phosphate <=> Diphosphate + CDP-ethanolamine (R02038, EC 2.7.7.14). Catalysed by ethanolamine-phosphate cytidylyltransferase: PCYT2 (122485957).
3) CDP-ethanolamine <=> Phosphatidylethanolamine. CDP-ethanolamine + 1,2-Diacyl-sn-glycerol <=> CMP + Phosphatidylethanolamine (R02057, EC 2.7.8.1). Catalysed by ethanolaminephosphotransferase: SELENOI (122497366); choline/ethanolamine phosphotransferase: CEPT1.

[Reaction sequence 83 (genes listed for only part of it)]
1) D-Glucose 1-phosphate <=> UDP-glucose. Reaction R00289 (UGP2), as in step 1 of reaction sequence 26.
2) UDP-glucose <=> Amylose. UDP-glucose + Amylose <=> UDP + Amylose (R00292, EC 2.4.1.11). Catalysed by glycogen synthase: GYS2 (122473922), GYS1 (122494844); glycogenin: GYG2 (122477930), GYG1 (122491875).
3) From the substrate of step 1: D-Glucose 1-phosphate <=> ADP-glucose. Reaction R00948. No gene is listed for this step.
4) ADP-glucose <=> Amylose. Reaction R02421. No gene is listed for this step.
5) Amylose <=> Starch (R02110, EC 2.4.1.18). Catalysed by 1,4-alpha-glucan branching enzyme: GBE1 (122491309).

[Reaction sequence 84]
1) Octanoyl-[acp] <=> [Glycine cleavage system H]-N6-octanoyl-L-lysine. Octanoyl-[acp] + Glycine cleavage system H <=> [Glycine cleavage system H]-N6-octanoyl-L-lysine + Acyl-carrier protein (R12428, EC 2.3.1.181). Catalysed by lipoyl(octanoyl) transferase 2: LIPT2 (122483345).
2) [Glycine cleavage system H]-N6-octanoyl-L-lysine <=> Dihydrolipoylprotein. [Glycine cleavage system H]-N6-octanoyl-L-lysine + [Fe-S] cluster scaffold protein carrying a [4Fe-4S]2+ cluster + 2 S-Adenosyl-L-methionine + 2 Reduced [2Fe-2S] ferredoxin + 8 H+ <=> Dihydrolipoylprotein + [Fe-S] cluster scaffold protein + 2 Hydrogen sulfide + 4 Fe2+ + 2 L-Methionine + 2 5'-Deoxyadenosine + 2 Oxidized [2Fe-2S] ferredoxin (R12424, EC 2.8.1.8). Catalysed by lipoyl synthase: LIAS (122466947).
3) Dihydrolipoylprotein <=> Enzyme N6-(dihydrolipoyl)lysine. Dihydrolipoylprotein + Lipoyl-carrier protein E2 <=> Glycine cleavage system H + Enzyme N6-(dihydrolipoyl)lysine (R12432, EC 2.3.1.204). Catalysed by lipoyltransferase 1: LIPT1 (122496729).

[Reaction sequence 85]
1) Betaine <=> N,N-Dimethylglycine. Betaine + L-Homocysteine <=> N,N-Dimethylglycine + L-Methionine (R02821, EC 2.1.1.5). Catalysed by betaine-homocysteine S-methyltransferase: 122490207.
2) N,N-Dimethylglycine <=> Sarcosine. N,N-Dimethylglycine + Tetrahydrofolate + Electron-transferring flavoprotein <=> Sarcosine + 5,10-Methylenetetrahydrofolate + Reduced electron-transferring flavoprotein (R01565, EC 1.5.8.4). Catalysed by dimethylglycine dehydrogenase: DMGDH (122490193).
3) Sarcosine <=> Glycine. Sarcosine + Tetrahydrofolate + Electron-transferring flavoprotein <=> Glycine + 5,10-Methylenetetrahydrofolate + Reduced electron-transferring flavoprotein (R00611, EC 1.5.8.3). Catalysed by sarcosine dehydrogenase: SARDH (122475224).

[Reaction sequence 86]
1) D-Mannose <=> D-Mannose 6-phosphate. ATP + D-Mannose <=> ADP + D-Mannose 6-phosphate (R01326, EC 2.7.1.1). Catalysed by hexokinase: HK3, HK1, HKDC1, HK2.
2) D-Mannose 6-phosphate <=> D-Mannose 1-phosphate (R01818, EC 5.4.2.8). Catalysed by phosphomannomutase: PMM2 (122471688), PMM1 (122472818).
3) D-Mannose 1-phosphate <=> GDP-mannose. GTP + D-Mannose 1-phosphate <=> Diphosphate + GDP-mannose (R00885, EC 2.7.7.13). Catalysed by mannose-1-phosphate guanylyltransferase: GMPPA (122481816), GMPPB (122488720).

[Reaction sequence 87 (genes listed for only part of it)]
1) Putrescine <=> N-Acetylputrescine. Reaction R01156. No gene is listed for this step.
2) N-Acetylputrescine <=> N4-Acetylaminobutanal. N-Acetylputrescine + H2O + Oxygen <=> N4-Acetylaminobutanal + Ammonia + Hydrogen peroxide (R04025, EC 1.4.3.4). Catalysed by monoamine oxidase: MAOA (122477722), MAOB (122477838).
3) N4-Acetylaminobutanal <=> 4-Acetamidobutanoate. N4-Acetylaminobutanal + NAD+ + H2O <=> 4-Acetamidobutanoate + NADH + H+ (R05050, EC 1.2.1.3). Catalysed by aldehyde dehydrogenase (NAD+): ALDH2 (122470228), ALDH1B1 (122474487), ALDH3A2 (122485018), ALDH16A1 (122494819); aldehyde dehydrogenase family 9 member A1: ALDH9A1 (122476213); aldehyde dehydrogenase family 7 member A1: ALDH7A1.
4) 4-Acetamidobutanoate <=> 4-Aminobutanoate. Reaction R01987. No gene is listed for this step.

[Reaction sequence 88]
1) N-Acylsphingosine <=> Glucosylceramide. UDP-glucose + N-Acylsphingosine <=> UDP + Glucosylceramide (R01497, EC 2.4.1.80). Catalysed by ceramide glucosyltransferase: UGCG (122474780), 122490230.
2) Glucosylceramide <=> Lactosylceramide. Glucosylceramide + UDP-alpha-D-galactose <=> Lactosylceramide + UDP (R03354, EC 2.4.1.274). Catalysed by beta-1,4-galactosyltransferase 6: B4GALT6 (122470679); beta-1,4-galactosyltransferase 5: B4GALT5 (122467287).

[Reaction sequence 89]
1) L-Glutamate <=> gamma-L-Glutamyl-L-cysteine. ATP + L-Glutamate + L-Cysteine <=> ADP + Orthophosphate + gamma-L-Glutamyl-L-cysteine (R00894, EC 6.3.2.2). Catalysed by glutamate---cysteine ligase catalytic subunit: GCLC (122489635); glutamate---cysteine ligase regulatory subunit: GCLM (122480790).
2) gamma-L-Glutamyl-L-cysteine <=> Glutathione. ATP + gamma-L-Glutamyl-L-cysteine + Glycine <=> ADP + Orthophosphate + Glutathione (R00497, EC 6.3.2.3). Catalysed by glutathione synthase: GSS (122497536).

[Reaction sequence 90]
1) 7-Dehydrocholesterol <=> Vitamin D3. 7-Dehydrocholesterol + hn <=> Vitamin D3 (R03311). Non-enzymatic.
2) Vitamin D3 <=> Calcidiol. Calcidiol + [Oxidized NADPH---hemoprotein reductase] + H2O <=> Vitamin D3 + [Reduced NADPH---hemoprotein reductase] + Oxygen (R03611, EC 1.14.14.24). Catalysed by vitamin D 25-hydroxylase: 122483590.
3) Calcidiol <=> Calcitriol. Calcidiol + 2 Reduced adrenal ferredoxin + 2 H+ + Oxygen <=> Calcitriol + Oxidized adrenal ferredoxin + H2O (R03610, EC 1.14.15.18). Catalysed by calcidiol 1-monooxygenase (25-hydroxyvitamin D3 1alpha-hydroxylase): 122473840.

[Reaction sequence 91]
1) Sphingosine <=> Sphingosine 1-phosphate. Sphingosine + ATP <=> Sphingosine 1-phosphate + ADP (R01926, EC 2.7.1.91). Catalysed by sphingosine kinase: SPHK1 (122486120), SPHK2 (122494874).
2) Sphingosine 1-phosphate <=> Ethanolamine phosphate. Sphingosine 1-phosphate <=> Ethanolamine phosphate + Hexadecenal (R06516, EC 4.1.2.27). Catalysed by sphinganine-1-phosphate aldolase: SGPL1 (122492855).

[Reaction sequence 92]
1) Lactosylceramide <=> Globotriaosylceramide. UDP-D-galactose + Lactosylceramide <=> UDP + Globotriaosylceramide (R05960, EC 2.4.1.228). Catalysed by lactosylceramide 4-alpha-galactosyltransferase: A4GALT (122472858).
2) Globotriaosylceramide <=> Globoside. UDP-N-acetyl-D-galactosamine + Globotriaosylceramide <=> UDP + Globoside (R05962, EC 2.4.1.79). Catalysed by galactosylgalactosylglucosylceramide beta-D-acetylgalactosaminyltransferase: B3GALNT1 (122491774).

[Reaction sequence 93]
1) Lactosylceramide <=> Lc3Cer. UDP-N-acetyl-D-glucosamine + Lactosylceramide <=> UDP + Lc3Cer (R05971, EC 2.4.1.206). Catalysed by beta-1,3-N-acetylglucosaminyltransferase 5: B3GNT5 (122491684).
2) Lc3Cer <=> Lc4Cer. UDP-D-galactose + Lc3Cer <=> UDP + Lc4Cer (R06006, EC 2.4.1.86). Catalysed by beta-1,3-galactosyltransferase 5: B3GALT5 (122491157); beta-1,3-galactosyltransferase 1: B3GALT1 (122481414); beta-1,3-galactosyltransferase 2: B3GALT2 (122476101).

[Reaction sequence 94]
1) Starch <=> D-Glucose 1-phosphate. Starch + Orthophosphate <=> Amylose + D-Glucose 1-phosphate (R02111, EC 2.4.1.1). Catalysed by glycogen phosphorylase: PYGL (122469080), PYGM (122483973), PYGB (122497551); glycogen debranching enzyme: AGL (122480826).
2) D-Glucose 1-phosphate <=> D-Glucose 6-phosphate (R08639, EC 5.4.2.2). Catalysed by phosphoglucomutase: PGM1 (122480595).

[Reaction sequence 95]
1) GDP-mannose <=> GDP-4-dehydro-6-deoxy-D-mannose. GDP-mannose <=> GDP-4-dehydro-6-deoxy-D-mannose + H2O (R00888, EC 4.2.1.47). Catalysed by GDPmannose 4,6-dehydratase: GMDS (122489304).
2) GDP-4-dehydro-6-deoxy-D-mannose <=> GDP-L-fucose. GDP-L-fucose + NADP+ <=> GDP-4-dehydro-6-deoxy-D-mannose + NADPH + H+ (R05692, EC 1.1.1.271). Catalysed by GDP-L-fucose synthase: GFUS (122495899).

[Reaction sequence 96]
1) L-Fucose <=> L-Fucose 1-phosphate. ATP + L-Fucose <=> ADP + L-Fucose 1-phosphate (R03161, EC 2.7.1.52). Catalysed by fucokinase: FCSK (122494442).
2) L-Fucose 1-phosphate <=> GDP-L-fucose. GTP + L-Fucose 1-phosphate <=> Diphosphate + GDP-L-fucose (R01951, EC 2.7.7.30). Catalysed by fucose-1-phosphate guanylyltransferase: FPGT (122480640).

[Reaction sequence 97 (genes listed for only part of it)]
1) Cholesterol <=> 7alpha-Hydroxycholesterol. Cholesterol + Oxygen + [Reduced NADPH---hemoprotein reductase] <=> 7alpha-Hydroxycholesterol + [Oxidized NADPH---hemoprotein reductase] + H2O (R01463, EC 1.14.14.23). Catalysed by cholesterol 7alpha-monooxygenase: 122495434.
2) 7alpha-Hydroxycholesterol <=> 7alpha-Hydroxycholest-4-en-3-one. 7alpha-Hydroxycholesterol + NAD+ <=> 7alpha-Hydroxycholest-4-en-3-one + NADH + H+ (R04263, EC 1.1.1.181). Catalysed by cholest-5-ene-3beta,7alpha-diol 3beta-dehydrogenase: HSD3B7 (122471426).
3) 7alpha-Hydroxycholest-4-en-3-one <=> 4-Cholesten-7alpha,12alpha-diol-3-one. 7alpha-Hydroxycholest-4-en-3-one + [Reduced NADPH---hemoprotein reductase] + Oxygen <=> 4-Cholesten-7alpha,12alpha-diol-3-one + [Oxidized NADPH---hemoprotein reductase] + H2O (R04826, EC 1.14.14.139). Catalysed by sterol 12-alpha-hydroxylase: 122492097.
4) 4-Cholesten-7alpha,12alpha-diol-3-one <=> 7alpha,12alpha-Dihydroxy-5beta-cholestan-3-one. 7alpha,12alpha-Dihydroxy-5beta-cholestan-3-one + NADP+ <=> 4-Cholesten-7alpha,12alpha-diol-3-one + NADPH + H+ (R04823, EC 1.3.1.3). Catalysed by 3-oxo-5-beta-steroid 4-dehydrogenase: AKR1D1 (122488370).
5) 7alpha,12alpha-Dihydroxy-5beta-cholestan-3-one <=> 3alpha,7alpha,12alpha-Trihydroxy-5beta-cholestane. Reaction R04824 or R04825. No gene is listed for this step.
6) 3alpha,7alpha,12alpha-Trihydroxy-5beta-cholestane <=> 3alpha,7alpha,12alpha,26-Tetrahydroxy-5beta-cholestane. 3alpha,7alpha,12alpha-Trihydroxy-5beta-cholestane + Oxygen + 2 H+ + 2 Reduced adrenal ferredoxin <=> 3alpha,7alpha,12alpha,26-Tetrahydroxy-5beta-cholestane + H2O + 2 Oxidized adrenal ferredoxin (R04807, EC 1.14.15.15). Catalysed by cholestanetriol 26-monooxygenase: 122481780.
7) 3alpha,7alpha,12alpha,26-Tetrahydroxy-5beta-cholestane <=> 3alpha,7alpha,12alpha-Trihydroxy-5beta-cholestan-26-al (R08759, EC 1.14.15.15). Catalysed by cholestanetriol 26-monooxygenase: 122481780.
8) 3alpha,7alpha,12alpha-Trihydroxy-5beta-cholestan-26-al <=> 3alpha,7alpha,12alpha-Trihydroxy-5beta-cholestanoate. 3alpha,7alpha,12alpha-Trihydroxy-5beta-cholestan-26-al + Oxygen + 2 H+ + 2 Reduced adrenal ferredoxin <=> 3alpha,7alpha,12alpha-Trihydroxy-5beta-cholestanoate + H2O + 2 Oxidized adrenal ferredoxin (R08761, EC 1.14.15.15). Catalysed by cholestanetriol 26-monooxygenase: 122481780.
9) 3alpha,7alpha,12alpha-Trihydroxy-5beta-cholestanoate <=> (25R)-3alpha,7alpha,12alpha-Trihydroxy-5beta-cholestan-26-oyl-CoA. 3alpha,7alpha,12alpha-Trihydroxy-5beta-cholestanoate + ATP + CoA <=> (25R)-3alpha,7alpha,12alpha-Trihydroxy-5beta-cholestan-26-oyl-CoA + AMP + Diphosphate (R08733, EC 6.2.1.7). Catalysed by solute carrier family 27 (fatty acid transporter), member 5: SLC27A5.
10) (25R)-3alpha,7alpha,12alpha-Trihydroxy-5beta-cholestan-26-oyl-CoA <=> (25S)-3alpha,7alpha,12alpha-Trihydroxy-5beta-cholestan-26-oyl-CoA (R08734, EC 5.1.99.4). Catalysed by alpha-methylacyl-CoA racemase: AMACR (122494817).
11) (25S)-3alpha,7alpha,12alpha-Trihydroxy-5beta-cholestan-26-oyl-CoA <=> (24E)-3alpha,7alpha,12alpha-Trihydroxy-5beta-cholest-24-enoyl-CoA. Reaction R08735 (ACOX2), as in step 1 of reaction sequence 22.
12) (24E)-3alpha,7alpha,12alpha-Trihydroxy-5beta-cholest-24-enoyl-CoA <=> (24R,25R)-3alpha,7alpha,12alpha,24-Tetrahydroxy-5beta-cholestanoyl-CoA. Reaction R04813 (HSD17B4), as in step 2 of reaction sequence 22.
13) (24R,25R)-3alpha,7alpha,12alpha,24-Tetrahydroxy-5beta-cholestanoyl-CoA <=> 3alpha,7alpha,12alpha-Trihydroxy-5beta-24-oxocholestanoyl-CoA. Reaction R04812 (HSD17B4), as in step 3 of reaction sequence 22.
14) 3alpha,7alpha,12alpha-Trihydroxy-5beta-24-oxocholestanoyl-CoA <=> Choloyl-CoA. Reaction R03719 (SCP2), as in step 4 of reaction sequence 22.
15) Choloyl-CoA <=> Cholic acid. Choloyl-CoA + H2O <=> Cholic acid + CoA (R07296, EC 3.1.2.27). Catalysed by bile acid-CoA:amino acid N-acyltransferase: 122474312, BAAT; acyl-CoA thioesterase 8: ACOT8 (122467335).
16) From the product of step 2: 7alpha-Hydroxycholest-4-en-3-one <=> 7alpha-Hydroxy-5beta-cholestan-3-one. 7alpha-Hydroxy-5beta-cholestan-3-one + NADP+ <=> 7alpha-Hydroxycholest-4-en-3-one + NADPH + H+ (R04817, EC 1.3.1.3). Catalysed by 3-oxo-5-beta-steroid 4-dehydrogenase: AKR1D1.
17) 7alpha-Hydroxy-5beta-cholestan-3-one <=> 3alpha,7alpha-Dihydroxy-5beta-cholestane. Reaction R04818 or R04819. No gene is listed for this step.
18) 3alpha,7alpha-Dihydroxy-5beta-cholestane <=> 3alpha,7alpha,26-Trihydroxy-5beta-cholestane. 3alpha,7alpha-Dihydroxy-5beta-cholestane + Oxygen + 2 H+ + 2 Reduced adrenal ferredoxin <=> 3alpha,7alpha,26-Trihydroxy-5beta-cholestane + H2O + 2 Oxidized adrenal ferredoxin (R04806, EC 1.14.15.15). Catalysed by cholestanetriol 26-monooxygenase: 122481780.
19) 3alpha,7alpha,26-Trihydroxy-5beta-cholestane <=> 3alpha,7alpha-Dihydroxy-5beta-cholestan-26-al (R08758, EC 1.14.15.15). Catalysed by cholestanetriol 26-monooxygenase: 122481780.
20) 3alpha,7alpha-Dihydroxy-5beta-cholestan-26-al <=> 3alpha,7alpha-Dihydroxy-5beta-cholestanate. 3alpha,7alpha-Dihydroxy-5beta-cholestan-26-al + Oxygen + 2 H+ + 2 Reduced adrenal ferredoxin <=> 3alpha,7alpha-Dihydroxy-5beta-cholestanate + H2O + 2 Oxidized adrenal ferredoxin (R08760, EC 1.14.15.15). Catalysed by cholestanetriol 26-monooxygenase: 122481780.
21) 3alpha,7alpha-Dihydroxy-5beta-cholestanate <=> (25R)-3alpha,7alpha-Dihydroxy-5beta-cholestanoyl-CoA. 3alpha,7alpha-Dihydroxy-5beta-cholestanate + ATP + CoA <=> (25R)-3alpha,7alpha-Dihydroxy-5beta-cholestanoyl-CoA + AMP + Diphosphate (R08738, EC 6.2.1.7). Catalysed by solute carrier family 27 (fatty acid transporter), member 5: SLC27A5.
22) (25R)-3alpha,7alpha-Dihydroxy-5beta-cholestanoyl-CoA <=> (25S)-3alpha,7alpha-Dihydroxy-5beta-cholestanoyl-CoA (R08739, EC 5.1.99.4). Catalysed by alpha-methylacyl-CoA racemase: AMACR.
23) (25S)-3alpha,7alpha-Dihydroxy-5beta-cholestanoyl-CoA <=> (24E)-3alpha,7alpha-Dihydroxy-5beta-cholest-24-enoyl-CoA. Reaction R08740 (ACOX2), as in step 5 of reaction sequence 22.
24) (24E)-3alpha,7alpha-Dihydroxy-5beta-cholest-24-enoyl-CoA <=> (24R,25R)-3alpha,7alpha,24-Trihydroxy-5beta-cholestanoyl-CoA. Reaction R04809 (HSD17B4), as in step 6 of reaction sequence 22.
25) (24R,25R)-3alpha,7alpha,24-Trihydroxy-5beta-cholestanoyl-CoA <=> 3alpha,7alpha-Dihydroxy-5beta-24-oxocholestanoyl-CoA. Reaction R04810 (HSD17B4), as in step 7 of reaction sequence 22.
26) 3alpha,7alpha-Dihydroxy-5beta-24-oxocholestanoyl-CoA <=> Chenodeoxycholoyl-CoA. Reaction R04811 (SCP2), as in step 8 of reaction sequence 22.
27) Chenodeoxycholoyl-CoA <=> Chenodeoxycholate. Chenodeoxycholate + CoA <=> Chenodeoxycholoyl-CoA + H2O (R03974, EC 3.1.2.27). Catalysed by bile acid-CoA:amino acid N-acyltransferase: 122474312, BAAT; acyl-CoA thioesterase 8: ACOT8.

[Reaction sequence 98]
1) 1-Phosphatidyl-D-myo-inositol <=> (GlcNAc)1 (Ino-P)1. UDP-N-acetyl-D-glucosamine + 1-Phosphatidyl-D-myo-inositol <=> UDP + G00143 (R05916, EC 2.4.1.198). Catalysed by phosphatidylinositol N-acetylglucosaminyltransferase subunit A: PIGA (122477564); phosphatidylinositol N-acetylglucosaminyltransferase subunit H: PIGH (122469244); phosphatidylinositol N-acetylglucosaminyltransferase subunit C: PIGC (122476382); phosphatidylinositol N-acetylglucosaminyltransferase subunit Q: PIGQ (122471924); phosphatidylinositol N-acetylglucosaminyltransferase subunit P: PIGP (122491178); dolichol phosphate-mannose biosynthesis regulatory protein: DPM2 (122474806).
2) (GlcNAc)1 (Ino-P)1 <=> (GlcN)1 (Ino-P)1. G00143 + H2O <=> G00144 + Acetate (R05917, EC 3.5.1.89). Catalysed by N-acetylglucosaminylphosphatidylinositol deacetylase: PIGL (122485008).
3) (GlcN)1 (Ino-P)1 <=> (GlcN)1 (Ino(acyl)-P)1. G00144 + Palmitoyl-CoA <=> G00145 + CoA (R05918, EC 2.3.-.-). Catalysed by glucosaminylphosphatidylinositol acyltransferase: PIGW (122485276).
4) (GlcN)1 (Ino(acyl)-P)1 <=> (GlcN)1 (Ino(acyl)-P)1 (Man)1. Dolichyl phosphate D-mannose + G00145 <=> Dolichyl phosphate + G00146 (R05919, EC 2.4.1.-). Catalysed by GPI mannosyltransferase 1 subunit M: PIGM (122475634); GPI mannosyltransferase 1 subunit X: PIGX (122490988).
5) (GlcN)1 (Ino(acyl)-P)1 (Man)1 <=> (GlcN)1 (Ino(acyl)-P)1 (Man)2. G00146 + Dolichyl phosphate D-mannose <=> G13128 + Dolichyl phosphate (R12350, EC 2.4.1.-). Catalysed by GPI mannosyltransferase 2: PIGV (122480131).
6) (GlcN)1 (Ino(acyl)-P)1 (Man)2 <=> (GlcN)1 (Ino(acyl)-P)1 (Man)2 (EtN)1 (P)1. G13128 + Phosphatidylethanolamine <=> G00148 + 1,2-Diacyl-sn-glycerol (R12351, EC 2.7.-.-). Catalysed by GPI ethanolamine phosphate transferase 1: PIGN (122470822).
7) (GlcN)1 (Ino(acyl)-P)1 (Man)2 (EtN)1 (P)1 <=> (GlcN)1 (Ino(acyl)-P)1 (Man)3 (EtN)1 (P)1. Dolichyl phosphate D-mannose + G00148 <=> Dolichyl phosphate + G00149 (R05922, EC 2.4.1.-). Catalysed by GPI mannosyltransferase 3: PIGB (122468614).
8) (GlcN)1 (Ino(acyl)-P)1 (Man)3 (EtN)1 (P)1 <=> (GlcN)1 (Ino(acyl)-P)1 (Man)3 (EtN)2 (P)2. Phosphatidylethanolamine + G00149 <=> 1,2-Diacyl-sn-glycerol + G13044 (R08107, EC 2.7.-.-). Catalysed by GPI ethanolamine phosphate transferase 2/3 subunit F: PIGF (122496803); GPI ethanolamine phosphate transferase 3 subunit O: PIGO (122474296).
9) (GlcN)1 (Ino(acyl)-P)1 (Man)3 (EtN)2 (P)2 <=> (GlcN)1 (Ino(acyl)-P)1 (Man)3 (EtN)3 (P)3. Phosphatidylethanolamine + G13044 <=> 1,2-Diacyl-sn-glycerol + G13152 (R12702, EC 2.7.-.-). Catalysed by GPI ethanolamine phosphate transferase 2/3 subunit F: PIGF; ethanolamine phosphate transferase 2 subunit G: PIGG (122479169).

[Reaction sequence 99 (genes listed for only part of it)]
1) D-Ribulose 1,5-bisphosphate <=> 2-Phosphoglycolate + 3-Phospho-D-glycerate. Reaction R03140. No gene is listed for this step.
2) 2-Phosphoglycolate <=> Glycolate. 2-Phosphoglycolate + H2O <=> Glycolate + Orthophosphate (R01334, EC 3.1.3.18). Catalysed by phosphoglycolate phosphatase: PGP (122471816).
3) Glycolate + Oxygen <=> Glyoxylate + Hydrogen peroxide (R00475, EC 1.1.3.15). Catalysed by (S)-2-hydroxy-acid oxidase: HAO2 (122481021), HAO1 (122496557).
4) Hydrogen peroxide => Oxygen. 2 Hydrogen peroxide <=> Oxygen + 2 H2O (R00009, EC 1.11.1.6). Catalysed by catalase: CAT (122483692).
5) From the product of step 3: Glyoxylate + L-Glutamate <=> 2-Oxoglutarate + Glycine. Glycine + 2-Oxoglutarate <=> Glyoxylate + L-Glutamate (R00372, EC 2.6.1.44). Catalysed by alanine-glyoxylate transaminase / (R)-3-amino-2-methylpropionate-pyruvate transaminase: AGXT2 (122494694); alanine-glyoxylate transaminase / serine-glyoxylate transaminase / serine-pyruvate transaminase: AGXT (122481997).
* Alternative to step 5: Glyoxylate <=> Glycine. L-Alanine + Glyoxylate <=> Pyruvate + Glycine (R00369, EC 2.6.1.44). Catalysed by alanine-glyoxylate transaminase / (R)-3-amino-2-methylpropionate-pyruvate transaminase: AGXT2; alanine-glyoxylate transaminase / serine-glyoxylate transaminase / serine-pyruvate transaminase: AGXT.
6) Glycine <=> L-Serine. Reaction R00945 (SHMT2, SHMT1), as in step 1 of reaction sequence 42.
7) L-Serine + Glyoxylate <=> Hydroxypyruvate + Glycine (R00588, EC 2.6.1.45). Catalysed by alanine-glyoxylate transaminase / serine-glyoxylate transaminase / serine-pyruvate transaminase: AGXT.
8) Hydroxypyruvate <=> D-Glycerate. D-Glycerate + NAD+ <=> Hydroxypyruvate + NADH + H+ (R01388, EC 1.1.1.81). Catalysed by glyoxylate/hydroxypyruvate reductase: GRHPR (122474637). Alternatively: D-Glycerate + NADP+ <=> Hydroxypyruvate + NADPH + H+ (R01392, EC 1.1.1.79, 1.1.1.81). Catalysed by glyoxylate/hydroxypyruvate reductase: GRHPR.
9) D-Glycerate <=> 3-Phospho-D-glycerate. Reaction R01514. No gene is listed for this step.
10) From the product of step 7: Glycine <=> Ammonia. Reaction R01221 (GLDC, DLD, AMT, GCSH), as in step 4 of reaction sequence 58.

[Reaction sequence 100 (genes listed for only part of it)]
1) GTP <=> Formamidopyrimidine nucleoside triphosphate. Reaction R00428 (GCH1), as in step 1 of reaction sequence 34.
2) Formamidopyrimidine nucleoside triphosphate <=> 2,5-Diaminopyrimidine nucleoside triphosphate. Reaction R05046 (GCH1), as in step 2 of reaction sequence 34.
3) 2,5-Diaminopyrimidine nucleoside triphosphate <=> 2,5-Diamino-6-(5'-triphosphoryl-3',4'-trihydroxy-2'-oxopentyl)-amino-4-oxopyrimidine. Reaction R05048 (GCH1), as in step 3 of reaction sequence 34.
4) 2,5-Diamino-6-(5'-triphosphoryl-3',4'-trihydroxy-2'-oxopentyl)-amino-4-oxopyrimidine <=> 7,8-Dihydroneopterin 3'-triphosphate. Reaction R04639 (GCH1), as in step 4 of reaction sequence 34.
5) 7,8-Dihydroneopterin 3'-triphosphate <=> Dihydroneopterin phosphate. Reaction R04638. No gene is listed for this step.
6) Dihydroneopterin phosphate <=> 7,8-Dihydroneopterin. Reaction R04621. No gene is listed for this step.
* Alternative to steps 5-6: 7,8-Dihydroneopterin 3'-triphosphate <=> 7,8-Dihydroneopterin. 7,8-Dihydroneopterin 3'-triphosphate + 3 H2O <=> 7,8-Dihydroneopterin + 3 Orthophosphate (R04620, EC 3.1.3.1). Catalysed by alkaline phosphatase: ALPI (122479745), ALPL (122480055).
7) 7,8-Dihydroneopterin <=> 6-(Hydroxymethyl)-7,8-dihydropterin. Reaction R03504. No gene is listed for this step.
8) 6-(Hydroxymethyl)-7,8-dihydropterin <=> 6-Hydroxymethyl-7,8-dihydropterin diphosphate. Reaction R03503. No gene is listed for this step.
9) From the product of step 7: 6-(Hydroxymethyl)-7,8-dihydropterin <=> Dihydropteroate. Reaction R03066. No gene is listed for this step.
10) From the product of step 8: 6-Hydroxymethyl-7,8-dihydropterin diphosphate <=> Dihydropteroate. Reaction R03067. No gene is listed for this step.

This pathway is Metabolic pathways - Prionailurus bengalensis (leopard cat).
KEGG pathway pbg01100
